bin16.mdl (vicru93/Community-scale-metabolic-modelling-in-AD): Propanoate metabolism
Organism: an organism or community that the file does not name
3 reactions and 8 genes.
The model file names no subsystems; reactions are grouped by the subsystem or pathway that their identifiers have in BiGG, VMH, KEGG or MetaCyc, so a group may be only a fragment of its pathway.

1. aldose reductase (methylglyoxal), EC 1.1.1.-
   NADPH + H+ + 2-Oxopropanal <-> NADP + Acetol  (cytosol)
   Genes: bin16.fa_assembly.RAST.CDS.165 and bin16.fa_assembly.RAST.CDS.165_mRNA

2. Propane-1,3-diol:NAD+ 1-oxidoreductase, EC 1.1.1.1, 1.1.1.202
   NADH + H+ + Propanal <-> NAD + Optal  (cytosol)
   Genes: bin16.fa_assembly.RAST.CDS.212 and bin16.fa_assembly.RAST.CDS.800 and bin16.fa_assembly.RAST.CDS.800_mRNA and bin16.fa_assembly.RAST.CDS.212_mRNA

3. 2-oxobutanoate:ferredoxin 2-oxidoreductase (CoA-propanoylating), EC 1.2.7.1, 1.2.7.2
   CoA + 2-Oxobutyrate + 2 Oxidizedferredoxin -> CO2 + H+ + Propionyl-CoA + 2 Reducedferredoxin  (cytosol)
   Genes: bin16.fa_assembly.RAST.CDS.91_mRNA and bin16.fa_assembly.RAST.CDS.91

Genes: bin16.fa_assembly.RAST.CDS.165, bin16.fa_assembly.RAST.CDS.165_mRNA, bin16.fa_assembly.RAST.CDS.212, bin16.fa_assembly.RAST.CDS.800, bin16.fa_assembly.RAST.CDS.800_mRNA, bin16.fa_assembly.RAST.CDS.212_mRNA, bin16.fa_assembly.RAST.CDS.91_mRNA, bin16.fa_assembly.RAST.CDS.91